Metabolic pathways - Streptomyces cinereoruber (part 2 of 9)
KEGG pathway scin01100
Organism: Streptomyces cinereoruber (Prokaryotes > Bacteria > Actinomycetota > Streptomyces)
Derived from the reference map by orthology, which does not show that the pathway is active here.

Lysine biosynthesis, succinyl-DAP pathway, aspartate => lysine (module M00016, complete in this genome):
2. 4-Phospho-L-aspartate <=> L-Aspartate 4-semialdehyde. L-Aspartate 4-semialdehyde + Orthophosphate + NADP+ <=> 4-Phospho-L-aspartate + NADPH + H+ (R02291, EC 1.2.1.11). Catalysed by aspartate-semialdehyde dehydrogenase: CP977_11840.
3. L-Aspartate 4-semialdehyde <=> (2S,4S)-4-Hydroxy-2,3,4,5-tetrahydrodipicolinate. L-Aspartate 4-semialdehyde + Pyruvate <=> (2S,4S)-4-Hydroxy-2,3,4,5-tetrahydrodipicolinate + H2O (R10147, EC 4.3.3.7). Catalysed by 4-hydroxy-tetrahydrodipicolinate synthase: dapA (CP977_08510), dapA (CP977_25455).
4. (2S,4S)-4-Hydroxy-2,3,4,5-tetrahydrodipicolinate <=> 2,3,4,5-Tetrahydrodipicolinate. 2,3,4,5-Tetrahydrodipicolinate + NAD+ + H2O <=> (2S,4S)-4-Hydroxy-2,3,4,5-tetrahydrodipicolinate + NADH + H+ (R04198, EC 1.17.1.8). Catalysed by 4-hydroxy-tetrahydrodipicolinate reductase: CP977_25430. Alternatively: 2,3,4,5-Tetrahydrodipicolinate + NADP+ + H2O <=> (2S,4S)-4-Hydroxy-2,3,4,5-tetrahydrodipicolinate + NADPH + H+ (R04199, EC 1.17.1.8). Catalysed by 4-hydroxy-tetrahydrodipicolinate reductase: CP977_25430.
5. 2,3,4,5-Tetrahydrodipicolinate <=> N-Succinyl-2-L-amino-6-oxoheptanedioate. Succinyl-CoA + 2,3,4,5-Tetrahydrodipicolinate + H2O <=> CoA + N-Succinyl-2-L-amino-6-oxoheptanedioate (R04365, EC 2.3.1.117). Catalysed by 2,3,4,5-tetrahydropyridine-2,6-dicarboxylate N-succinyltransferase: dapD (CP977_08525).
6. N-Succinyl-2-L-amino-6-oxoheptanedioate <=> N-Succinyl-LL-2,6-diaminoheptanedioate. N-Succinyl-LL-2,6-diaminoheptanedioate + 2-Oxoglutarate <=> N-Succinyl-2-L-amino-6-oxoheptanedioate + L-Glutamate (R04475, EC 2.6.1.17). Catalysed by acetylornithine/N-succinyldiaminopimelate aminotransferase: CP977_03890, CP977_06860; N-succinyldiaminopimelate aminotransferase: dapC (CP977_16520).
7. N-Succinyl-LL-2,6-diaminoheptanedioate <=> LL-2,6-Diaminoheptanedioate. N-Succinyl-LL-2,6-diaminoheptanedioate + H2O <=> Succinate + LL-2,6-Diaminoheptanedioate (R02734, EC 3.5.1.18). Catalysed by succinyl-diaminopimelate desuccinylase: CP977_22590.
8. LL-2,6-Diaminoheptanedioate <=> meso-2,6-Diaminoheptanedioate (R02735, EC 5.1.1.7). Catalysed by diaminopimelate epimerase: CP977_25715.
9. meso-2,6-Diaminoheptanedioate <=> L-Lysine. meso-2,6-Diaminoheptanedioate <=> L-Lysine + CO2 (R00451, EC 4.1.1.20). Catalysed by diaminopimelate decarboxylase: CP977_13705, lysA (CP977_15970), lysA (CP977_23610).

Heme biosynthesis, plants and bacteria, glutamate => heme (module M00121, complete in this genome):
1. L-Glutamate <=> L-Glutamyl-tRNA(Glu). tRNA(Glu) + L-Glutamate + ATP <=> L-Glutamyl-tRNA(Glu) + Diphosphate + AMP (R05578, EC 6.1.1.17). Catalysed by glutamyl-tRNA synthetase: CP977_24575.
2. L-Glutamyl-tRNA(Glu) <=> (S)-4-Amino-5-oxopentanoate. L-Glutamyl-tRNA(Glu) + NADPH + H+ <=> (S)-4-Amino-5-oxopentanoate + tRNA(Glu) + NADP+ (R04109, EC 1.2.1.70). Catalysed by glutamyl-tRNA reductase: CP977_15310.
3. (S)-4-Amino-5-oxopentanoate <=> 5-Aminolevulinate. 5-Aminolevulinate <=> (S)-4-Amino-5-oxopentanoate (R02272, EC 5.4.3.8). Catalysed by glutamate-1-semialdehyde 2,1-aminomutase: hemL (CP977_15190).
4. 5-Aminolevulinate <=> Porphobilinogen. 2 5-Aminolevulinate <=> Porphobilinogen + 2 H2O (R00036, EC 4.2.1.24). Catalysed by porphobilinogen synthase: hemB (CP977_15295).
5. Porphobilinogen <=> Hydroxymethylbilane. 4 Porphobilinogen + H2O <=> Hydroxymethylbilane + 4 Ammonia (R00084, EC 2.5.1.61). Catalysed by hydroxymethylbilane synthase: CP977_15305.
6. Hydroxymethylbilane <=> Uroporphyrinogen III. Hydroxymethylbilane <=> Uroporphyrinogen III + H2O (R03165, EC 4.2.1.75). Catalysed by uroporphyrinogen-III synthase: CP977_13195; uroporphyrinogen III methyltransferase / synthase: CP977_15300.
7. Uroporphyrinogen III <=> Coproporphyrinogen III. Uroporphyrinogen III <=> Coproporphyrinogen III + 4 CO2 (R03197, EC 4.1.1.37). Catalysed by uroporphyrinogen decarboxylase: hemE (CP977_26615).
8. Coproporphyrinogen III <=> Protoporphyrinogen IX. Coproporphyrinogen III + 2 S-Adenosyl-L-methionine <=> Protoporphyrinogen IX + 2 CO2 + 2 L-Methionine + 2 5'-Deoxyadenosine (R06895, EC 1.3.98.3). Catalysed by oxygen-independent coproporphyrinogen III oxidase: CP977_02375, CP977_28955.
9. Protoporphyrinogen IX <=> Protoporphyrin. Protoporphyrinogen IX + 3 Oxygen <=> Protoporphyrin + 3 Hydrogen peroxide (R03222, EC 1.3.3.4). Catalysed by protoporphyrinogen/coproporphyrinogen III oxidase: CP977_26380, hemG (CP977_26630).
10. Protoporphyrin <=> Heme. Protoporphyrin + Fe2+ <=> Heme + 2 H+ (R00310, EC 4.98.1.1). Catalysed by protoporphyrin/coproporphyrin ferrochelatase: CP977_26030, CP977_33570.

Cobalamin biosynthesis, cobyrinate a,c-diamide => cobalamin (module M00122, complete in this genome):
1. Cob(II)yrinate a,c diamide <=> Adenosyl cobyrinate a,c diamide. 2 ATP + 2 Cob(II)yrinate a,c diamide + [Reduced NADPH---hemoprotein reductase] <=> 2 Triphosphate + 2 Adenosyl cobyrinate a,c diamide + [Oxidized NADPH---hemoprotein reductase] (R12184, EC 2.5.1.17). Catalysed by cob(I)alamin adenosyltransferase: CP977_23745; cob(I)alamin adenosyltransferase: cobO (CP977_08345).
2. Adenosyl cobyrinate a,c diamide <=> Adenosyl cobyrinate hexaamide. Adenosyl cobyrinate a,c diamide + 4 L-Glutamine + 4 ATP + 4 H2O <=> Adenosyl cobyrinate hexaamide + 4 L-Glutamate + 4 Orthophosphate + 4 ADP (R05225, EC 6.3.5.10). Catalysed by adenosylcobyric acid synthase: CP977_08335.
3. Adenosyl cobyrinate hexaamide <=> Adenosyl cobinamide. ATP + Adenosyl cobyrinate hexaamide + (R)-1-Aminopropan-2-ol <=> ADP + Orthophosphate + Adenosyl cobinamide (R07302, EC 6.3.1.10). Catalysed by adenosylcobinamide-phosphate synthase: CP977_08330.
4. Adenosyl cobinamide <=> Adenosyl cobinamide phosphate. Adenosyl cobinamide + ATP <=> Adenosyl cobinamide phosphate + ADP (R05221, EC 2.7.1.156). Catalysed by adenosylcobinamide kinase / adenosylcobinamide-phosphate guanylyltransferase: CP977_09770. Alternatively: Adenosyl cobinamide + GTP <=> Adenosyl cobinamide phosphate + GDP (R06558, EC 2.7.1.156). Catalysed by adenosylcobinamide kinase / adenosylcobinamide-phosphate guanylyltransferase: CP977_09770.
Alternative to steps 3-4: Adenosyl cobyrinate hexaamide <=> Adenosyl cobinamide phosphate. Adenosyl cobyrinate hexaamide + D-1-Aminopropan-2-ol O-phosphate + ATP <=> Adenosyl cobinamide phosphate + ADP + Orthophosphate (R06529, EC 6.3.1.10). Catalysed by adenosylcobinamide-phosphate synthase: CP977_08330.
5. Adenosyl cobinamide phosphate <=> Adenosine-GDP-cobinamide. Adenosyl cobinamide phosphate + GTP <=> Adenosine-GDP-cobinamide + Diphosphate (R05222, EC 2.7.7.62). Catalysed by adenosylcobinamide kinase / adenosylcobinamide-phosphate guanylyltransferase: CP977_09770.
6. New starting compound: Dimethylbenzimidazole <=> N1-(5-Phospho-alpha-D-ribosyl)-5,6-dimethylbenzimidazole. Nicotinate D-ribonucleotide + Dimethylbenzimidazole <=> Nicotinate + N1-(5-Phospho-alpha-D-ribosyl)-5,6-dimethylbenzimidazole + H+ (R04148, EC 2.4.2.21). Catalysed by nicotinate-nucleotide--dimethylbenzimidazole phosphoribosyltransferase: cobT (CP977_06765), cobT (CP977_09775).
7. N1-(5-Phospho-alpha-D-ribosyl)-5,6-dimethylbenzimidazole <=> alpha-Ribazole. N1-(5-Phospho-alpha-D-ribosyl)-5,6-dimethylbenzimidazole + H2O <=> alpha-Ribazole + Orthophosphate (R04594, EC 3.1.3.73). Catalysed by ribonuclease H / adenosylcobalamin/alpha-ribazole phosphatase: CP977_10375.
8. Adenosine-GDP-cobinamide + alpha-Ribazole <=> Cobamide coenzyme. Cobamide coenzyme + GMP <=> Adenosine-GDP-cobinamide + alpha-Ribazole (R05223, EC 2.7.8.26). Catalysed by adenosylcobinamide-GDP ribazoletransferase: cobS (CP977_09795).

Gluconeogenesis, oxaloacetate => fructose-6P (module M00003, complete in this genome):
1. Oxaloacetate <=> Phosphoenolpyruvate. GTP + Oxaloacetate <=> GDP + Phosphoenolpyruvate + CO2 (R00431, EC 4.1.1.32). Catalysed by phosphoenolpyruvate carboxykinase (GTP): CP977_21920. Alternatively: ITP + Oxaloacetate <=> IDP + Phosphoenolpyruvate + CO2 (R00726, EC 4.1.1.32). Catalysed by phosphoenolpyruvate carboxykinase (GTP): CP977_21920.
2. Phosphoenolpyruvate <=> 2-Phospho-D-glycerate. Reaction R00658 (CP977_13815), as in step 9 of module M00001.
3. 2-Phospho-D-glycerate <=> 3-Phospho-D-glycerate. Reaction R01518 (CP977_19040), as in step 8 of module M00001.
4. 3-Phospho-D-glycerate <=> 3-Phospho-D-glyceroyl phosphate. Reaction R01512 (pgk), as in step 7 of module M00001.
5. 3-Phospho-D-glyceroyl phosphate <=> D-Glyceraldehyde 3-phosphate. Reaction R01061 (CP977_03755, gap), as in step 6 of module M00001.
6. D-Glyceraldehyde 3-phosphate <=> Glycerone phosphate. Reaction R01015 (CP977_08665), as in step 5 of module M00001.
7. Glycerone phosphate + D-Glyceraldehyde 3-phosphate <=> D-Fructose 1,6-bisphosphate. Reaction R01068 (CP977_16480, CP977_32605), as in step 4 of module M00001.
8. D-Fructose 1,6-bisphosphate <=> D-Fructose 6-phosphate. D-Fructose 1,6-bisphosphate + H2O <=> D-Fructose 6-phosphate + Orthophosphate (R00762, EC 3.1.3.11). Catalysed by fructose-1,6-bisphosphatase II: glpX (CP977_22235).

C5 isoprenoid biosynthesis, non-mevalonate pathway (module M00096, complete in this genome):
1. D-Glyceraldehyde 3-phosphate + Pyruvate <=> 1-Deoxy-D-xylulose 5-phosphate. Pyruvate + D-Glyceraldehyde 3-phosphate <=> 1-Deoxy-D-xylulose 5-phosphate + CO2 (R05636, EC 2.2.1.7). Catalysed by 1-deoxy-D-xylulose-5-phosphate synthase: dxs (CP977_26540).
2. 1-Deoxy-D-xylulose 5-phosphate <=> 2-C-Methyl-D-erythritol 4-phosphate. 2-C-Methyl-D-erythritol 4-phosphate + NADP+ <=> 1-Deoxy-D-xylulose 5-phosphate + NADPH + H+ (R05688, EC 1.1.1.267). Catalysed by 1-deoxy-D-xylulose-5-phosphate reductoisomerase: CP977_25195.
3. 2-C-Methyl-D-erythritol 4-phosphate <=> 4-(Cytidine 5'-diphospho)-2-C-methyl-D-erythritol. 2-C-Methyl-D-erythritol 4-phosphate + CTP <=> 4-(Cytidine 5'-diphospho)-2-C-methyl-D-erythritol + Diphosphate (R05633, EC 2.7.7.60). Catalysed by 2-C-methyl-D-erythritol 4-phosphate cytidylyltransferase: CP977_19100.
4. 4-(Cytidine 5'-diphospho)-2-C-methyl-D-erythritol <=> 2-Phospho-4-(cytidine 5'-diphospho)-2-C-methyl-D-erythritol. 4-(Cytidine 5'-diphospho)-2-C-methyl-D-erythritol + ATP <=> 2-Phospho-4-(cytidine 5'-diphospho)-2-C-methyl-D-erythritol + ADP (R05634, EC 2.7.1.148). Catalysed by 4-diphosphocytidyl-2-C-methyl-D-erythritol kinase: CP977_14160.
5. 2-Phospho-4-(cytidine 5'-diphospho)-2-C-methyl-D-erythritol <=> 2-C-Methyl-D-erythritol 2,4-cyclodiphosphate. 2-Phospho-4-(cytidine 5'-diphospho)-2-C-methyl-D-erythritol <=> 2-C-Methyl-D-erythritol 2,4-cyclodiphosphate + CMP (R05637, EC 4.6.1.12). Catalysed by 2-C-methyl-D-erythritol 2,4-cyclodiphosphate synthase: CP977_19105.
6. 2-C-Methyl-D-erythritol 2,4-cyclodiphosphate <=> 1-Hydroxy-2-methyl-2-butenyl 4-diphosphate. 2-C-Methyl-D-erythritol 2,4-cyclodiphosphate + 2 Reduced ferredoxin <=> 1-Hydroxy-2-methyl-2-butenyl 4-diphosphate + H2O + 2 Oxidized ferredoxin (R08689, EC 1.17.7.1). Catalysed by (E)-4-hydroxy-3-methylbut-2-enyl-diphosphate synthase: CP977_25205. Alternatively: 1-Hydroxy-2-methyl-2-butenyl 4-diphosphate + H2O + Oxidized flavodoxin <=> 2-C-Methyl-D-erythritol 2,4-cyclodiphosphate + Reduced flavodoxin (R10859, EC 1.17.7.3). Catalysed by (E)-4-hydroxy-3-methylbut-2-enyl-diphosphate synthase: CP977_25205.
7. 1-Hydroxy-2-methyl-2-butenyl 4-diphosphate <=> Isopentenyl diphosphate. 1-Hydroxy-2-methyl-2-butenyl 4-diphosphate + 2 Reduced ferredoxin + 2 H+ <=> Isopentenyl diphosphate + 2 Oxidized ferredoxin + H2O (R05884, EC 1.17.7.4). Catalysed by 4-hydroxy-3-methylbut-2-en-1-yl diphosphate reductase: CP977_22265.
8. Isopentenyl diphosphate <=> Dimethylallyl diphosphate (R01123, EC 5.3.3.2). Catalysed by isopentenyl-diphosphate Delta-isomerase: CP977_28835.

Heme biosynthesis, bacteria, glutamyl-tRNA => coproporphyrin III => heme (module M00926, complete in this genome):
1. L-Glutamyl-tRNA(Glu) <=> (S)-4-Amino-5-oxopentanoate. Reaction R04109 (CP977_15310), as in step 2 of module M00121.
2. (S)-4-Amino-5-oxopentanoate <=> 5-Aminolevulinate. Reaction R02272 (hemL), as in step 3 of module M00121.
3. 5-Aminolevulinate <=> Porphobilinogen. Reaction R00036 (hemB), as in step 4 of module M00121.
4. Porphobilinogen <=> Hydroxymethylbilane. Reaction R00084 (CP977_15305), as in step 5 of module M00121.
5. Hydroxymethylbilane <=> Uroporphyrinogen III. Reaction R03165 (CP977_13195, CP977_15300), as in step 6 of module M00121.
6. Uroporphyrinogen III <=> Coproporphyrinogen III. Reaction R03197 (hemE), as in step 7 of module M00121.
7. Coproporphyrinogen III <=> Coproporphyrin III. Coproporphyrinogen III + 3 Oxygen <=> Coproporphyrin III + 3 Hydrogen peroxide (R04178, EC 1.3.3.15). Catalysed by protoporphyrinogen/coproporphyrinogen III oxidase: CP977_26380, hemG.
8. Coproporphyrin III <=> Fe-coproporphyrin III. Fe-coproporphyrin III + 2 H+ <=> Coproporphyrin III + Fe2+ (R11329, EC 4.99.1.9). Catalysed by protoporphyrin/coproporphyrin ferrochelatase: CP977_26030, CP977_33570.
9. Fe-coproporphyrin III <=> Heme. Fe-coproporphyrin III + 2 Hydrogen peroxide <=> Heme + 2 CO2 + 4 H2O (R11522, EC 1.3.98.5). Catalysed by hydrogen peroxide-dependent heme synthase: CP977_26635.

Deoxyribonucleotide biosynthesis, ADP/GDP/CDP/UDP => dATP/dGTP/dCTP/dUTP (module M00053, complete in this genome):
1. ADP <=> dADP. dADP + Thioredoxin disulfide + H2O <=> Thioredoxin + ADP (R02017, EC 1.17.4.1). Catalysed by ribonucleoside-diphosphate reductase alpha chain: CP977_23100, CP977_25785; ribonucleoside-diphosphate reductase beta chain: CP977_23095.
2. dADP <=> dATP. ATP + dADP <=> ADP + dATP (R01137, EC 2.7.4.6). Catalysed by nucleoside-diphosphate kinase: CP977_11675.
3. New starting compound: GDP <=> dGDP. dGDP + Thioredoxin disulfide + H2O <=> GDP + Thioredoxin (R02019, EC 1.17.4.1). Catalysed by ribonucleoside-diphosphate reductase alpha chain: CP977_23100, CP977_25785; ribonucleoside-diphosphate reductase beta chain: CP977_23095.
4. dGDP <=> dGTP. ATP + dGDP <=> ADP + dGTP (R01857, EC 2.7.4.6). Catalysed by nucleoside-diphosphate kinase: CP977_11675.
5. New starting compound: CDP <=> dCDP. dCDP + Thioredoxin disulfide + H2O <=> Thioredoxin + CDP (R02024, EC 1.17.4.1). Catalysed by ribonucleoside-diphosphate reductase alpha chain: CP977_23100, CP977_25785; ribonucleoside-diphosphate reductase beta chain: CP977_23095.
6. dCDP <=> dCTP. ATP + dCDP <=> ADP + dCTP (R02326, EC 2.7.4.6). Catalysed by nucleoside-diphosphate kinase: CP977_11675.
7. New starting compound: UDP <=> dUDP. dUDP + Thioredoxin disulfide + H2O <=> Thioredoxin + UDP (R02018, EC 1.17.4.1). Catalysed by ribonucleoside-diphosphate reductase alpha chain: CP977_23100, CP977_25785; ribonucleoside-diphosphate reductase beta chain: CP977_23095.
8. dUDP <=> dUTP. ATP + dUDP <=> ADP + dUTP (R02331, EC 2.7.4.6). Catalysed by nucleoside-diphosphate kinase: CP977_11675.

Nogalavinone/aklavinone biosynthesis, deoxynogalonate/deoxyaklanonate => nogalavinone/aklavinone (module M00781, complete in this genome):
1. Deoxynogalonate <=> Nogalonate. Deoxynogalonate + Oxygen <=> Nogalonate + H2O (R09327, EC 1.13.12.22). Catalysed by deoxynogalonate / 12-deoxyaklanonic acid monooxygenase: CP977_28060.
2. Nogalonate <=> Methyl nogalonate. Nogalonate + S-Adenosyl-L-methionine <=> Methyl nogalonate + S-Adenosyl-L-homocysteine (R06675, EC 2.1.1.-). Catalysed by O-methyltransferase / aklanonic acid methyltransferase: CP977_27945.
3. Methyl nogalonate <=> Nogalaviketone (R09328, EC 5.5.1.26). Catalysed by nogalonic acid methyl ester cyclase / aklanonic acid methyl ester cyclase: CP977_27950.
4. Nogalaviketone <=> Nogalavinone. Nogalaviketone + NADPH + H+ <=> Nogalavinone + NADP+ (R09329, EC 1.1.1.-). Catalysed by nogalaviketone/aklaviketone reductase: CP977_28115.
5. New starting compound: 12-Deoxyaklanonic acid <=> Aklanonate. 12-Deoxyaklanonic acid + Oxygen <=> Aklanonate + H2O (R06679, EC 1.13.12.-). Catalysed by deoxynogalonate / 12-deoxyaklanonic acid monooxygenase: CP977_28060.
6. Aklanonate <=> Methyl aklanonate. Aklanonate + S-Adenosyl-L-methionine <=> Methyl aklanonate + S-Adenosyl-L-homocysteine (R06680, EC 2.1.1.288). Catalysed by O-methyltransferase / aklanonic acid methyltransferase: CP977_27945.
7. Methyl aklanonate <=> Aklaviketone (R06681, EC 5.5.1.23). Catalysed by nogalonic acid methyl ester cyclase / aklanonic acid methyl ester cyclase: CP977_27950.
8. Aklaviketone <=> Aklavinone. Aklaviketone + NADPH + H+ <=> Aklavinone + NADP+ (R06682, EC 1.1.1.362). Catalysed by nogalaviketone/aklaviketone reductase: CP977_28115.

Siroheme biosynthesis, glutamyl-tRNA => siroheme (module M00846, complete in this genome):
1. L-Glutamyl-tRNA(Glu) <=> (S)-4-Amino-5-oxopentanoate. Reaction R04109 (CP977_15310), as in step 2 of module M00121.
2. (S)-4-Amino-5-oxopentanoate <=> 5-Aminolevulinate. Reaction R02272 (hemL), as in step 3 of module M00121.
3. 5-Aminolevulinate <=> Porphobilinogen. Reaction R00036 (hemB), as in step 4 of module M00121.
4. Porphobilinogen <=> Hydroxymethylbilane. Reaction R00084 (CP977_15305), as in step 5 of module M00121.
5. Hydroxymethylbilane <=> Uroporphyrinogen III. Reaction R03165 (CP977_13195, CP977_15300), as in step 6 of module M00121.
6. Uroporphyrinogen III <=> Precorrin 2. 2 S-Adenosyl-L-methionine + Uroporphyrinogen III <=> 2 S-Adenosyl-L-homocysteine + Precorrin 2 (R03194, EC 2.1.1.107). Catalysed by uroporphyrin-III C-methyltransferase / precorrin-2 dehydrogenase / sirohydrochlorin ferrochelatase: cobA (CP977_06760); uroporphyrinogen III methyltransferase / synthase: CP977_15300.
7. Precorrin 2 <=> Sirohydrochlorin. Precorrin 2 + NAD+ <=> Sirohydrochlorin + NADH + H+ (R03947, EC 1.3.1.76). Catalysed by uroporphyrin-III C-methyltransferase / precorrin-2 dehydrogenase / sirohydrochlorin ferrochelatase: cobA.
8. Sirohydrochlorin <=> Siroheme. Siroheme + 2 H+ <=> Fe2+ + Sirohydrochlorin (R02864, EC 4.99.1.4). Catalysed by uroporphyrin-III C-methyltransferase / precorrin-2 dehydrogenase / sirohydrochlorin ferrochelatase: cobA.

UDP-MurNAc biosynthesis, Fru-6P => UDP-MurNAc (module M00995, complete in this genome):
1. D-Fructose 6-phosphate <=> D-Glucosamine 6-phosphate. L-Glutamine + D-Fructose 6-phosphate <=> L-Glutamate + D-Glucosamine 6-phosphate (R00768, EC 2.6.1.16). Catalysed by glutamine---fructose-6-phosphate transaminase (isomerizing): glmS (CP977_12510), glmS (CP977_20790).
2. D-Glucosamine 6-phosphate <=> alpha-D-Glucosamine 1-phosphate. alpha-D-Glucosamine 1-phosphate <=> D-Glucosamine 6-phosphate (R02060, EC 5.4.2.10). Catalysed by phosphoglucosamine mutase: CP977_20770.
3. alpha-D-Glucosamine 1-phosphate <=> N-Acetyl-alpha-D-glucosamine 1-phosphate. Acetyl-CoA + alpha-D-Glucosamine 1-phosphate <=> CoA + N-Acetyl-alpha-D-glucosamine 1-phosphate (R05332, EC 2.3.1.157). Catalysed by bifunctional UDP-N-acetylglucosamine pyrophosphorylase / glucosamine-1-phosphate N-acetyltransferase: glmU (CP977_14040).
4. N-Acetyl-alpha-D-glucosamine 1-phosphate <=> UDP-N-acetyl-alpha-D-glucosamine. UTP + N-Acetyl-alpha-D-glucosamine 1-phosphate <=> Diphosphate + UDP-N-acetyl-alpha-D-glucosamine (R00416, EC 2.7.7.23). Catalysed by bifunctional UDP-N-acetylglucosamine pyrophosphorylase / glucosamine-1-phosphate N-acetyltransferase: glmU.
5. UDP-N-acetyl-alpha-D-glucosamine <=> UDP-N-acetyl-3-(1-carboxyvinyl)-D-glucosamine. Phosphoenolpyruvate + UDP-N-acetyl-alpha-D-glucosamine <=> UDP-N-acetyl-3-(1-carboxyvinyl)-D-glucosamine + Orthophosphate (R00660, EC 2.5.1.7). Catalysed by UDP-N-acetylglucosamine 1-carboxyvinyltransferase: murA (CP977_13170), CP977_26480.
6. UDP-N-acetyl-3-(1-carboxyvinyl)-D-glucosamine <=> UDP-N-acetylmuramate. UDP-N-acetylmuramate + NAD+ <=> UDP-N-acetyl-3-(1-carboxyvinyl)-D-glucosamine + NADH + H+ (R03191, EC 1.3.1.98). Catalysed by UDP-N-acetylmuramate dehydrogenase: CP977_20480. Alternatively: UDP-N-acetylmuramate + NADP+ <=> UDP-N-acetyl-3-(1-carboxyvinyl)-D-glucosamine + NADPH + H+ (R03192, EC 1.3.1.98). Catalysed by UDP-N-acetylmuramate dehydrogenase: CP977_20480.

NAD biosynthesis, aspartate => quinolinate => NAD (module M00115, complete in this genome):
1. L-Aspartate <=> Iminoaspartate. L-Aspartate + Oxygen <=> Iminoaspartate + Hydrogen peroxide (R00481, EC 1.4.3.16). Catalysed by L-aspartate oxidase: CP977_15585.
2. Iminoaspartate <=> Quinolinate. Quinolinate + 2 H2O + Orthophosphate <=> Iminoaspartate + Glycerone phosphate (R04292, EC 2.5.1.72). Catalysed by quinolinate synthase: nadA (CP977_09725).
3. Quinolinate <=> Nicotinate D-ribonucleotide. Nicotinate D-ribonucleotide + Diphosphate + CO2 <=> Quinolinate + 5-Phospho-alpha-D-ribose 1-diphosphate (R03348, EC 2.4.2.19). Catalysed by nicotinate-nucleotide pyrophosphorylase (carboxylating): CP977_15580.
4. Nicotinate D-ribonucleotide <=> Deamino-NAD+. ATP + Nicotinate D-ribonucleotide <=> Diphosphate + Deamino-NAD+ (R03005, EC 2.7.7.1, 2.7.7.18). Catalysed by nicotinate-nucleotide adenylyltransferase: CP977_11535; HTH-type transcriptional regulator, transcriptional repressor of NAD biosynthesis genes: CP977_07870.
5. Deamino-NAD+ <=> NAD+. ATP + Deamino-NAD+ + Ammonia <=> AMP + Diphosphate + NAD+ (R00189, EC 6.3.1.5). Catalysed by NAD+ synthase: CP977_31500. Alternatively: ATP + Deamino-NAD+ + L-Glutamine + H2O <=> AMP + Diphosphate + NAD+ + L-Glutamate (R00257, EC 6.3.5.1). Catalysed by NAD+ synthase (glutamine-hydrolysing): CP977_10160.

Threonine biosynthesis, aspartate => homoserine => threonine (module M00018, complete in this genome):
1. L-Aspartate <=> 4-Phospho-L-aspartate. Reaction R00480 (CP977_16305), as in step 1 of module M00016.
2. 4-Phospho-L-aspartate <=> L-Aspartate 4-semialdehyde. Reaction R02291 (CP977_11840), as in step 2 of module M00016.
3. L-Aspartate 4-semialdehyde <=> L-Homoserine. L-Homoserine + NAD+ <=> L-Aspartate 4-semialdehyde + NADH + H+ (R01773, EC 1.1.1.3). Catalysed by homoserine dehydrogenase: CP977_23615. Alternatively: L-Homoserine + NADP+ <=> L-Aspartate 4-semialdehyde + NADPH + H+ (R01775, EC 1.1.1.3). Catalysed by homoserine dehydrogenase: CP977_23615.
4. L-Homoserine <=> O-Phospho-L-homoserine. ATP + L-Homoserine <=> ADP + O-Phospho-L-homoserine (R01771, EC 2.7.1.39). Catalysed by homoserine kinase: CP977_23625.
5. O-Phospho-L-homoserine <=> L-Threonine. O-Phospho-L-homoserine + H2O <=> L-Threonine + Orthophosphate (R01466, EC 4.2.3.1). Catalysed by threonine synthase: CP977_01310, CP977_19310, CP977_22405, CP977_23620.

Lycopene biosynthesis, geranylgeranyl-PP => lycopene (module M00097, complete in this genome):
1. Geranylgeranyl diphosphate <=> Prephytoene diphosphate. 2 Geranylgeranyl diphosphate <=> Diphosphate + Prephytoene diphosphate (R02065, EC 2.5.1.32). Catalysed by 15-cis-phytoene synthase: CP977_02055, CP977_26915, hpnD (CP977_28890).
2. Prephytoene diphosphate <=> 15-cis-Phytoene. Prephytoene diphosphate <=> Diphosphate + 15-cis-Phytoene (R04218, EC 2.5.1.32). Catalysed by 15-cis-phytoene synthase: CP977_02055, CP977_26915, hpnD.
3. 15-cis-Phytoene <=> 15,9'-dicis-Phytofluene. Reaction R09653. No gene is listed for this step.
4. 15,9'-dicis-Phytofluene <=> 9,15,9'-tricis-zeta-Carotene. Reaction R09654. No gene is listed for this step.
5. 9,15,9'-tricis-zeta-Carotene <=> 9,9'-dicis-zeta-Carotene. Reaction R09655. No gene is listed for this step.
6. 9,9'-dicis-zeta-Carotene <=> 7,9,9'-tricis-Neurosporene. Reaction R09656. No gene is listed for this step.
7. 7,9,9'-tricis-Neurosporene <=> 7,9,7',9'-tetracis-Lycopene. Reaction R09658. No gene is listed for this step.
8. 7,9,7',9'-tetracis-Lycopene <=> Lycopene. Reaction R07512. No gene is listed for this step.
9. From the product of step 2: 15-cis-Phytoene <=> all-trans-Phytofluene. 15-cis-Phytoene + Acceptor <=> all-trans-Phytofluene + Reduced acceptor (R09692, EC 1.3.99.28, 1.3.99.29, 1.3.99.31). Catalysed by phytoene desaturase: crtI (CP977_26910).
10. all-trans-Phytofluene <=> all-trans-zeta-Carotene. all-trans-Phytofluene + Acceptor <=> all-trans-zeta-Carotene + Reduced acceptor (R04787, EC 1.3.99.28, 1.3.99.29, 1.3.99.31). Catalysed by phytoene desaturase: crtI.
11. all-trans-zeta-Carotene <=> all-trans-Neurosporene. all-trans-zeta-Carotene + Reduced acceptor + Oxygen <=> all-trans-Neurosporene + 2 H2O + Acceptor (R04798, EC 1.3.99.26, 1.3.99.28, 1.3.99.31). Catalysed by phytoene desaturase: crtI.
12. all-trans-Neurosporene <=> Lycopene. all-trans-Neurosporene + Reduced acceptor + Oxygen <=> Lycopene + Acceptor + 2 H2O (R04800, EC 1.3.99.26, 1.3.99.31). Catalysed by phytoene desaturase: crtI.

Purine degradation, xanthine => urea (module M00546, complete in this genome):
1. Xanthine <=> Urate. Xanthine + NAD+ + H2O <=> Urate + NADH + H+ (R02103, EC 1.17.1.4). Catalysed by xanthine dehydrogenase YagR molybdenum-binding subunit: CP977_29040; xanthine dehydrogenase YagS FAD-binding subunit: CP977_29045; xanthine dehydrogenase small subunit: CP977_01985; xanthine dehydrogenase large subunit: xdhB (CP977_01980); xanthine dehydrogenase YagT iron-sulfur-binding subunit: CP977_29050.
2. Urate <=> 5-Hydroxyisourate. Urate + Oxygen + H2O <=> 5-Hydroxyisourate + Hydrogen peroxide (R02106, EC 1.7.3.3). Catalysed by urate oxidase: pucL (CP977_12085), pucL (CP977_27595).
3. 5-Hydroxyisourate <=> 5-Hydroxy-2-oxo-4-ureido-2,5-dihydro-1H-imidazole-5-carboxylate. 5-Hydroxyisourate + H2O <=> 5-Hydroxy-2-oxo-4-ureido-2,5-dihydro-1H-imidazole-5-carboxylate (R06601, EC 3.5.2.17). Catalysed by 5-hydroxyisourate hydrolase: uraH (CP977_27590).
4. 5-Hydroxy-2-oxo-4-ureido-2,5-dihydro-1H-imidazole-5-carboxylate <=> (S)-Allantoin. 5-Hydroxy-2-oxo-4-ureido-2,5-dihydro-1H-imidazole-5-carboxylate <=> (S)-Allantoin + CO2 (R06604, EC 4.1.1.97). Catalysed by 2-oxo-4-hydroxy-4-carboxy-5-ureidoimidazoline decarboxylase: CP977_21340, uraD (CP977_27585).
5. (S)-Allantoin <=> Allantoate. (S)-Allantoin + H2O <=> Allantoate (R02425, EC 3.5.2.5). Catalysed by allantoinase: allB (CP977_27680).
6. Allantoate <=> Urea. Allantoate + H2O <=> (S)-Ureidoglycolate + Urea (R02422, EC 3.5.3.4). Catalysed by allantoicase: alc (CP977_11850), alc (CP977_27685).

Pyrimidine deoxyribonucleotide biosynthesis, UDP => dTTP (module M00938, complete in this genome):
1. UDP <=> dUDP. Reaction R02018 (CP977_23100, CP977_25785, CP977_23095), as in step 7 of module M00053.
2. dUDP <=> dUTP. Reaction R02331 (CP977_11675), as in step 8 of module M00053.
3. dUTP <=> dUMP. dUTP + H2O <=> dUMP + Diphosphate (R02100, EC 3.6.1.23). Catalysed by dUTP diphosphatase: CP977_26070.
4. dUMP <=> dTMP. 5,10-Methylenetetrahydrofolate + dUMP + NADPH + H+ <=> Tetrahydrofolate + dTMP + NADP+ (R06613, EC 2.1.1.148). Catalysed by thymidylate synthase (FAD): CP977_25450.
5. dTMP <=> dTDP. ATP + dTMP <=> ADP + dTDP (R02094, EC 2.7.4.9). Catalysed by dTMP kinase: CP977_14565, CP977_16030.
6. dTDP <=> dTTP. ATP + dTDP <=> ADP + dTTP (R02093, EC 2.7.4.6). Catalysed by nucleoside-diphosphate kinase: CP977_11675.

Adenine ribonucleotide degradation, AMP => Urate (module M00958, complete in this genome):
1. AMP <=> IMP. Reaction R00181. No gene is listed for this step.
2. IMP <=> Inosine. IMP + H2O <=> Inosine + Orthophosphate (R01126, EC 3.1.3.5). Catalysed by 5'-nucleotidase: CP977_18805; 5'-nucleotidase: CP977_12695.
3. From the substrate of step 1: AMP <=> Adenosine. AMP + H2O <=> Adenosine + Orthophosphate (R00183, EC 3.1.3.5). Catalysed by 5'-nucleotidase: CP977_18805; 5'-nucleotidase: CP977_12695.
4. Adenosine <=> Inosine. Adenosine + H2O <=> Inosine + Ammonia (R01560, EC 3.5.4.4). Catalysed by adenosine deaminase: CP977_20485, CP977_21500, CP977_28310; purine-nucleoside/S-methyl-5'-thioadenosine phosphorylase / adenosine deaminase: pgeF (CP977_09325).
5. Inosine <=> Hypoxanthine. Inosine + Orthophosphate <=> Hypoxanthine + alpha-D-Ribose 1-phosphate (R01863, EC 2.4.2.1). Catalysed by purine-nucleoside phosphorylase: CP977_21585; purine-nucleoside/S-methyl-5'-thioadenosine phosphorylase / adenosine deaminase: pgeF.
6. Hypoxanthine <=> Xanthine. Hypoxanthine + NAD+ + H2O <=> Xanthine + NADH + H+ (R01768, EC 1.17.1.4). Catalysed by xanthine dehydrogenase YagR molybdenum-binding subunit: CP977_29040; xanthine dehydrogenase YagS FAD-binding subunit: CP977_29045; xanthine dehydrogenase small subunit: CP977_01985; xanthine dehydrogenase large subunit: xdhB; xanthine dehydrogenase YagT iron-sulfur-binding subunit: CP977_29050.
7. Xanthine <=> Urate. Reaction R02103 (CP977_29040, CP977_29045, CP977_01985, xdhB, CP977_29050), as in step 1 of module M00546.

Menaquinone biosynthesis, futalosine pathway (module M00930, complete in this genome):
1. Chorismate <=> 3-[(1-Carboxyvinyl)oxy]benzoate. Chorismate <=> 3-[(1-Carboxyvinyl)oxy]benzoate + H2O (R10666, EC 4.2.1.151). Catalysed by chorismate dehydratase: CP977_20135.
2. 3-[(1-Carboxyvinyl)oxy]benzoate <=> 6-Amino-6-deoxyfutalosine. S-Adenosyl-L-methionine + 3-[(1-Carboxyvinyl)oxy]benzoate + H2O <=> 6-Amino-6-deoxyfutalosine + L-Methionine + HCO3- (R10667, EC 2.5.1.120). Catalysed by aminodeoxyfutalosine synthase: mqnE (CP977_15085).
3. 6-Amino-6-deoxyfutalosine <=> Futalosine. 6-Amino-6-deoxyfutalosine + H2O <=> Futalosine + Ammonia (R10695, EC 3.5.4.40). Catalysed by aminodeoxyfutalosine deaminase: CP977_25100.
4. Futalosine <=> Dehypoxanthine futalosine. Futalosine + H2O <=> Dehypoxanthine futalosine + Hypoxanthine (R08587, EC 3.2.2.26). Catalysed by futalosine hydrolase: CP977_19545.
5. Dehypoxanthine futalosine <=> Cyclic dehypoxanthine futalosine. Dehypoxanthine futalosine + S-Adenosyl-L-methionine <=> Cyclic dehypoxanthine futalosine + 5'-Deoxyadenosine + L-Methionine (R08588, EC 1.21.98.1). Catalysed by cyclic dehypoxanthinyl futalosine synthase: mqnC (CP977_20140).
6. Cyclic dehypoxanthine futalosine <=> 1,4-Dihydroxy-6-naphthoate. Cyclic dehypoxanthine futalosine <=> 1,4-Dihydroxy-6-naphthoate + Glycerone (R08589, EC 4.1.99.29). Catalysed by 5,8-dihydroxy-2-naphthoate synthase: CP977_19540.

Ornithine-ammonia cycle (module M00978, complete in this genome):
1. Ammonia <=> L-Glutamine. ATP + L-Glutamate + Ammonia <=> ADP + Orthophosphate + L-Glutamine (R00253, EC 6.3.1.2). Catalysed by glutamine synthetase: CP977_07015, glnA (CP977_09920), CP977_09965, CP977_10125, CP977_30425.
2. L-Glutamine <=> Carbamoyl phosphate. 2 ATP + L-Glutamine + HCO3- + H2O <=> 2 ADP + Orthophosphate + L-Glutamate + Carbamoyl phosphate (R00575, EC 6.3.5.5). Catalysed by carbamoyl-phosphate synthase large subunit: CP977_06375; carbamoyl-phosphate synthase small subunit: CP977_06380.
3. Carbamoyl phosphate <=> L-Citrulline. Carbamoyl phosphate + L-Ornithine <=> Orthophosphate + L-Citrulline (R01398, EC 2.1.3.3). Catalysed by ornithine carbamoyltransferase: argF (CP977_26295).
